Urea cycle in Streptococcus agalactiae GB00601
Subsystem of AGORA2 Streptococcus agalactiae GB00601, a genome-scale metabolic model of Streptococcus agalactiae GB00601, version 2.01. It holds 5 reactions and 5 genes.

- L-Glutamate 5-semialdehyde -> 1-Pyrroline-5-carboxylate + H2O + H+ in the cytosol. L-Glutamate 5-Semialdehyde Dehydratase (Spontaneous), no gene assigned.
- L-arginine + Glycine <-> guanidinoacetic acid + Ornithine in the cytosol. Glycine Amidinotransferase, Cytosolic (EC 2.1.4.1), encoded by SAG0332_RS114530 or fsa [WP_000873297.1] or SAG0332_RS113345.
- Carbamoyl phosphate + Ornithine <-> L-citrulline + H+ + phosphate in the cytosol. ornithine carbamoyltransferase (EC 2.1.3.3), encoded by 1154923.3.1061_21.peg or 1154923.3.1100_21.peg.
- H+ + Ornithine -> CO2 + Putrescine in the cytosol. Ornithine Decarboxylase (EC 4.1.1.17), no gene assigned.
- S-Adenosylmethioninamine + Putrescine -> 5-Methylthioadenosine + H+ + Spermidine in the cytosol. Spermidine Synthase (EC 2.5.1.16), no gene assigned.

Genes: SAG0332_RS114530, fsa, SAG0332_RS113345, 1154923.3.1061_21.peg, 1154923.3.1100_21.peg